A KEGG organism pathway
Organism: Mannheimia pernigra ZY170218 (Prokaryotes > Bacteria > other Gammaproteobacteria > Mannheimia)
The steps and any description are KEGG's general ones. This genome's genes are matched to them by orthology.
Only part of this genome's gene assignments is listed here.

Reaction sequence 1:
(1) 5-Phospho-alpha-D-ribose 1-diphosphate <=> 1-(5-Phospho-D-ribosyl)-ATP. 1-(5-Phospho-D-ribosyl)-ATP + Diphosphate <=> ATP + 5-Phospho-alpha-D-ribose 1-diphosphate (R01071, EC 2.4.2.17). Catalysed by ATP phosphoribosyltransferase: hisG (GM695_03385).
(2) 1-(5-Phospho-D-ribosyl)-ATP => Phosphoribosyl-AMP. 1-(5-Phospho-D-ribosyl)-ATP + H2O <=> Phosphoribosyl-AMP + Diphosphate (R04035, EC 3.6.1.31). Catalysed by phosphoribosyl-AMP cyclohydrolase / phosphoribosyl-ATP pyrophosphohydrolase: GM695_03815.
(3) Phosphoribosyl-AMP => 5-(5-Phospho-D-ribosylaminoformimino)-1-(5-phosphoribosyl)-imidazole-4-carboxamide. Phosphoribosyl-AMP + H2O <=> 5-(5-Phospho-D-ribosylaminoformimino)-1-(5-phosphoribosyl)-imidazole-4-carboxamide (R04037, EC 3.5.4.19). Catalysed by phosphoribosyl-AMP cyclohydrolase / phosphoribosyl-ATP pyrophosphohydrolase: GM695_03815.
(4) 5-(5-Phospho-D-ribosylaminoformimino)-1-(5-phosphoribosyl)-imidazole-4-carboxamide <=> N-(5'-Phospho-D-1'-ribulosylformimino)-5-amino-1-(5''-phospho-D-ribosyl)-4-imidazolecarboxamide (R04640, EC 5.3.1.16). Catalysed by phosphoribosylformimino-5-aminoimidazole carboxamide ribotide isomerase: hisA (GM695_03800).
(5) N-(5'-Phospho-D-1'-ribulosylformimino)-5-amino-1-(5''-phospho-D-ribosyl)-4-imidazolecarboxamide => D-erythro-1-(Imidazol-4-yl)glycerol 3-phosphate. N-(5'-Phospho-D-1'-ribulosylformimino)-5-amino-1-(5''-phospho-D-ribosyl)-4-imidazolecarboxamide + L-Glutamine <=> D-erythro-1-(Imidazol-4-yl)glycerol 3-phosphate + 1-(5'-Phosphoribosyl)-5-amino-4-imidazolecarboxamide + L-Glutamate (R04558, EC 4.3.2.10). Catalysed by imidazole glycerol-phosphate synthase subunit HisF: hisF (GM695_03805); imidazole glycerol-phosphate synthase subunit HisH: hisH (GM695_03785).
(6) D-erythro-1-(Imidazol-4-yl)glycerol 3-phosphate => 3-(Imidazol-4-yl)-2-oxopropyl phosphate. D-erythro-1-(Imidazol-4-yl)glycerol 3-phosphate <=> 3-(Imidazol-4-yl)-2-oxopropyl phosphate + H2O (R03457, EC 4.2.1.19). Catalysed by imidazoleglycerol-phosphate dehydratase / histidinol-phosphatase: hisB (GM695_03775).
(7) 3-(Imidazol-4-yl)-2-oxopropyl phosphate <=> L-Histidinol phosphate. L-Histidinol phosphate + 2-Oxoglutarate <=> 3-(Imidazol-4-yl)-2-oxopropyl phosphate + L-Glutamate (R03243, EC 2.6.1.9). Catalysed by histidinol-phosphate aminotransferase: hisC (GM695_03770), GM695_06445.
(8) L-Histidinol phosphate => L-Histidinol. L-Histidinol phosphate + H2O <=> L-Histidinol + Orthophosphate (R03013, EC 3.1.3.15). Catalysed by imidazoleglycerol-phosphate dehydratase / histidinol-phosphatase: hisB.
(9) L-Histidinol => L-Histidinal. L-Histidinol + NAD+ <=> L-Histidinal + NADH + H+ (R03012, EC 1.1.1.23). Catalysed by histidinol dehydrogenase: hisD (GM695_03390).
(10) L-Histidinal => L-Histidine. L-Histidinal + H2O + NAD+ <=> L-Histidine + NADH + H+ (R01163, EC 1.1.1.23). Catalysed by histidinol dehydrogenase: hisD.

Further reactions:
L-Glutamate + L-Cysteine => gamma-L-Glutamyl-L-cysteine. ATP + L-Glutamate + L-Cysteine <=> ADP + Orthophosphate + gamma-L-Glutamyl-L-cysteine (R00894, EC 6.3.2.2). Catalysed by glutamate---cysteine ligase: gshAB (GM695_03585).

Name of this pathway: Histidine metabolism - Mannheimia pernigra ZY170218
KEGG pathway mann00340
Class: Metabolism > Amino acid metabolism

Modules complete in this genome:
Histidine biosynthesis, PRPP => histidine (M00026)
